AGORA2 Staphylococcus aureus subsp aureus RN4220: Fatty acid synthesis
Organism: Staphylococcus aureus subsp aureus RN4220
124 reactions and 10 genes.

1. 2-methylpropionyl-ACPmalonyl-[acyl-carrier-protein] C-acyltransferase (decarboxylating), EC 2.3.1.41
   2-methylpropionyl-ACP,isobutyryl-ACP + proton + Malonyl-[acyl-carrier protein] -> 4-methyl-3-oxo-pentanoyl-ACP + acyl carrier protein + Carbon dioxide  (cytosol)
   Genes: GG5_RS0100090 and GG5_RS0100085

2. 4-methyl-3-oxo-pentanoyl-ACPNADP+ oxidoreductase, EC 1.1.1.100
   4-methyl-3-oxo-pentanoyl-ACP + proton + Nicotinamide adenine dinucleotide phosphate - reduced <-> 4-methyl-3-hydroxy-pentanoyl-ACP + Nicotinamide adenine dinucleotide phosphate  (cytosol)
   Genes: GG5_RS0101150

3. 3-methylbutanoyl-ACPmalonyl-[acyl-carrier-protein] C-acyltransferase (decarboxylating), EC 2.3.1.41
   3-methylbutanoyl-ACP,isovaleryl-ACP + proton + Malonyl-[acyl-carrier protein] -> 5-methyl-3-oxo-hexanoyl-ACP + acyl carrier protein + Carbon dioxide  (cytosol)
   Genes: GG5_RS0100085 and GG5_RS0100090

4. 5-methyl-3-oxo-hexanoyl-ACPNADP+ oxidoreductase, EC 1.1.1.100
   5-methyl-3-oxo-hexanoyl-ACP + proton + Nicotinamide adenine dinucleotide phosphate - reduced <-> 5-methyl-3-hydroxy-hexanoyl-ACP + Nicotinamide adenine dinucleotide phosphate  (cytosol)
   Genes: GG5_RS0101150

5. 5-methyl-3-hydroxy-hexanoyl-ACP hydro-lyase, EC 4.2.1.59
   5-methyl-3-hydroxy-hexanoyl-ACP -> 5-methyl-trans-hex-2-enoyl-ACP + Water  (cytosol)

6. 5-methyl-trans-hex-2-enoyl-ACPNAD+ oxidoreductase (A-specific), EC 1.3.1.9
   5-methyl-trans-hex-2-enoyl-ACP + proton + Nicotinamide adenine dinucleotide - reduced -> 5-methyl-hexanoyl-ACP + Nicotinamide adenine dinucleotide  (cytosol)
   Genes: GG5_RS0107210

7. 5-methyl-hexanoyl-ACPmalonyl-[acyl-carrier-protein] C-acyltransferase (decarboxylating), EC 2.3.1.41
   5-methyl-hexanoyl-ACP + proton + Malonyl-[acyl-carrier protein] -> 7-methyl-3-oxo-octanoyl-ACP + acyl carrier protein + Carbon dioxide  (cytosol)
   Genes: GG5_RS0100090 and GG5_RS0100085

8. 7-methyl-3-oxo-octanoyl-ACPNADP+ oxidoreductase, EC 1.1.1.100
   7-methyl-3-oxo-octanoyl-ACP + proton + Nicotinamide adenine dinucleotide phosphate - reduced <-> 7-methyl-3-hydroxy-octanoyl-ACP + Nicotinamide adenine dinucleotide phosphate  (cytosol)
   Genes: GG5_RS0101150

9. 7-methyl-3-hydroxy-octanoyl-ACP hydro-lyase, EC 4.2.1.59
   7-methyl-3-hydroxy-octanoyl-ACP -> 7-methyl-trans-oct-2-enoyl-ACP + Water  (cytosol)

10. 7-methyl-trans-oct-2-enoyl-ACPNAD+ oxidoreductase (A-specific), EC 1.3.1.9
   7-methyl-trans-oct-2-enoyl-ACP + proton + Nicotinamide adenine dinucleotide - reduced -> 7-methyl-octanoyl-ACP + Nicotinamide adenine dinucleotide  (cytosol)
   Genes: GG5_RS0107210

11. 7-methyl-octanoyl-ACPmalonyl-[acyl-carrier-protein] C-acyltransferase (decarboxylating), EC 2.3.1.41
   7-methyl-octanoyl-ACP + proton + Malonyl-[acyl-carrier protein] -> 9-methyl-3-oxo-decanoyl-ACP + acyl carrier protein + Carbon dioxide  (cytosol)
   Genes: GG5_RS0100090 and GG5_RS0100085

12. 9-methyl-3-oxo-decanoyl-ACPNADP+ oxidoreductase, EC 1.1.1.100
   9-methyl-3-oxo-decanoyl-ACP + proton + Nicotinamide adenine dinucleotide phosphate - reduced <-> 9-methyl-3-hydroxy-decanoyl-ACP + Nicotinamide adenine dinucleotide phosphate  (cytosol)
   Genes: GG5_RS0101150

13. 9-methyl-3-hydroxy-decanoyl-ACP hydro-lyase, EC 4.2.1.59
   9-methyl-3-hydroxy-decanoyl-ACP -> 9-methyl-trans-dec-2-enoyl-ACP + Water  (cytosol)

14. 9-methyl-trans-dec-2-enoyl-ACPNAD+ oxidoreductase (A-specific), EC 1.3.1.9
   9-methyl-trans-dec-2-enoyl-ACP + proton + Nicotinamide adenine dinucleotide - reduced -> 9-methyl-decanoyl-ACP + Nicotinamide adenine dinucleotide  (cytosol)
   Genes: GG5_RS0107210

15. 9-methyl-decanoyl-ACPmalonyl-[acyl-carrier-protein] C-acyltransferase (decarboxylating), EC 2.3.1.41
   9-methyl-decanoyl-ACP + proton + Malonyl-[acyl-carrier protein] -> 11-methyl-3-oxo-dodecanoyl-ACP + acyl carrier protein + Carbon dioxide  (cytosol)
   Genes: GG5_RS0100090 and GG5_RS0100085

16. 11-methyl-3-oxo-dodecanoyl-ACPNADP+ oxidoreductase, EC 1.1.1.100
   11-methyl-3-oxo-dodecanoyl-ACP + proton + Nicotinamide adenine dinucleotide phosphate - reduced <-> 11-methyl-3-hydroxy-dodecanoyl-ACP + Nicotinamide adenine dinucleotide phosphate  (cytosol)
   Genes: GG5_RS0101150

17. 11-methyl-3-hydroxy-dodecanoyl-ACP hydro-lyase, EC 4.2.1.59
   11-methyl-3-hydroxy-dodecanoyl-ACP -> 11-methyl-trans-dodec-2-enoyl-ACP + Water  (cytosol)

18. 11-methyl-trans-dodec-2-enoyl-ACPNAD+ oxidoreductase (A-specific), EC 1.3.1.9
   11-methyl-trans-dodec-2-enoyl-ACP + proton + Nicotinamide adenine dinucleotide - reduced -> 11-methyl-dodecanoyl-ACP + Nicotinamide adenine dinucleotide  (cytosol)
   Genes: GG5_RS0107210

19. 11-methyl-dodecanoyl-ACPmalonyl-[acyl-carrier-protein] C-acyltransferase (decarboxylating), EC 2.3.1.41
   11-methyl-dodecanoyl-ACP + proton + Malonyl-[acyl-carrier protein] -> 13-methyl-3-oxo-tetra-decanoyl-ACP + acyl carrier protein + Carbon dioxide  (cytosol)
   Genes: GG5_RS0100085 and GG5_RS0100090

20. 13-methyl-3-oxo-tetra-decanoyl-ACPNADP+ oxidoreductase, EC 1.1.1.100
   13-methyl-3-oxo-tetra-decanoyl-ACP + proton + Nicotinamide adenine dinucleotide phosphate - reduced <-> 13-methyl-3-hydroxy-tetra-decanoyl-ACP + Nicotinamide adenine dinucleotide phosphate  (cytosol)
   Genes: GG5_RS0101150

21. 13-methyl-3-hydroxy-tetra-decanoyl-ACP hydro-lyase, EC 4.2.1.59
   13-methyl-3-hydroxy-tetra-decanoyl-ACP -> 13-methyl-trans-tetra-dec-2-enoyl-ACP + Water  (cytosol)

22. 13-methyl-trans-tetra-dec-2-enoyl-ACPNAD+ oxidoreductase (A-specific), EC 1.3.1.9
   13-methyl-trans-tetra-dec-2-enoyl-ACP + proton + Nicotinamide adenine dinucleotide - reduced -> 13-methyl-tetra-decanoyl-ACP + Nicotinamide adenine dinucleotide  (cytosol)
   Genes: GG5_RS0107210

23. 13-methyl-tetra-decanoyl-ACPmalonyl-[acyl-carrier-protein] C-acyltransferase (decarboxylating), EC 2.3.1.41
   13-methyl-tetra-decanoyl-ACP + proton + Malonyl-[acyl-carrier protein] -> 15-methyl-3-oxo-hexa-decanoyl-ACP + acyl carrier protein + Carbon dioxide  (cytosol)
   Genes: GG5_RS0100090 and GG5_RS0100085

24. 15-methyl-3-oxo-hexa-decanoyl-ACPNADP+ oxidoreductase, EC 1.1.1.100
   15-methyl-3-oxo-hexa-decanoyl-ACP + proton + Nicotinamide adenine dinucleotide phosphate - reduced <-> 15-methyl-3-hydroxy-hexa-decanoyl-ACP + Nicotinamide adenine dinucleotide phosphate  (cytosol)
   Genes: GG5_RS0101150

25. 15-methyl-3-hydroxy-hexa-decanoyl-ACP hydro-lyase, EC 4.2.1.59
   15-methyl-3-hydroxy-hexa-decanoyl-ACP -> 15-methyl-trans-hexa-dec-2-enoyl-ACP + Water  (cytosol)

26. 15-methyl-trans-hexa-dec-2-enoyl-ACPNAD+ oxidoreductase (A-specific), EC 1.3.1.9
   15-methyl-trans-hexa-dec-2-enoyl-ACP + proton + Nicotinamide adenine dinucleotide - reduced -> 15-methyl-hexa-decanoyl-ACP + Nicotinamide adenine dinucleotide  (cytosol)
   Genes: GG5_RS0107210

27. 4-methyl-3-oxo-hexanoyl-ACPmalonyl-[acyl-carrier-protein] C-acyltransferase (decarboxylating), EC 2.3.1.41
   2-methylbutanoyl-ACP,2-methylbutyryl-ACP + proton + Malonyl-[acyl-carrier protein] -> 4-methyl-3-oxo-hexanoyl-ACP + acyl carrier protein + Carbon dioxide  (cytosol)
   Genes: GG5_RS0100090 and GG5_RS0100085

28. 4-methyl-3-oxo-hexanoyl-ACPNADP+ oxidoreductase, EC 1.1.1.100
   4-methyl-3-oxo-hexanoyl-ACP + proton + Nicotinamide adenine dinucleotide phosphate - reduced <-> 4-methyl-3-hydroxy-hexanoyl-ACP + Nicotinamide adenine dinucleotide phosphate  (cytosol)
   Genes: GG5_RS0101150

29. 4-methyl-3-hydroxy-hexanoyl-ACP hydro-lyase, EC 4.2.1.59
   4-methyl-3-hydroxy-hexanoyl-ACP -> 4-methyl-trans-hex-2-enoyl-ACP + Water  (cytosol)

30. 4-methyl-trans-hex-2-enoyl-ACPNAD+ oxidoreductase (A-specific), EC 1.3.1.9
   4-methyl-trans-hex-2-enoyl-ACP + proton + Nicotinamide adenine dinucleotide - reduced -> 4-methyl-hexanoyl-ACP + Nicotinamide adenine dinucleotide  (cytosol)
   Genes: GG5_RS0107210

31. 4-methyl-hexanoyl-ACPmalonyl-[acyl-carrier-protein] C-acyltransferase (decarboxylating), EC 2.3.1.41
   4-methyl-hexanoyl-ACP + proton + Malonyl-[acyl-carrier protein] -> 6-methyl-3-oxo-octanoyl-ACP + acyl carrier protein + Carbon dioxide  (cytosol)
   Genes: GG5_RS0100090 and GG5_RS0100085

32. 6-methyl-3-oxo-octanoyl-ACPNADP+ oxidoreductase, EC 1.1.1.100
   6-methyl-3-oxo-octanoyl-ACP + proton + Nicotinamide adenine dinucleotide phosphate - reduced <-> 6-methyl-3-hydroxy-octanoyl-ACP + Nicotinamide adenine dinucleotide phosphate  (cytosol)
   Genes: GG5_RS0101150

33. 6-methyl-3-hydroxy-octanoyl-ACP hydro-lyase, EC 4.2.1.59
   6-methyl-3-hydroxy-octanoyl-ACP -> 6-methyl-trans-oct-2-enoyl-ACP + Water  (cytosol)

34. 6-methyl-trans-oct-2-enoyl-ACPNAD+ oxidoreductase (A-specific), EC 1.3.1.9
   6-methyl-trans-oct-2-enoyl-ACP + proton + Nicotinamide adenine dinucleotide - reduced -> 6-methyl-octanoyl-ACP + Nicotinamide adenine dinucleotide  (cytosol)
   Genes: GG5_RS0107210

35. 6-methyl-octanoyl-ACPmalonyl-[acyl-carrier-protein] C-acyltransferase (decarboxylating), EC 2.3.1.41
   6-methyl-octanoyl-ACP + proton + Malonyl-[acyl-carrier protein] -> 8-methyl-3-oxo-decanoyl-ACP + acyl carrier protein + Carbon dioxide  (cytosol)
   Genes: GG5_RS0100085 and GG5_RS0100090

36. 8-methyl-3-oxo-decanoyl-ACPNADP+ oxidoreductase, EC 1.1.1.100
   8-methyl-3-oxo-decanoyl-ACP + proton + Nicotinamide adenine dinucleotide phosphate - reduced <-> 8-methyl-3-hydroxy-decanoyl-ACP + Nicotinamide adenine dinucleotide phosphate  (cytosol)
   Genes: GG5_RS0101150

37. 8-methyl-3-hydroxy-decanoyl-ACP hydro-lyase, EC 4.2.1.59
   8-methyl-3-hydroxy-decanoyl-ACP -> 8-methyl-trans-dec-2-enoyl-ACP + Water  (cytosol)

38. 8-methyl-trans-dec-2-enoyl-ACPNAD+ oxidoreductase (A-specific), EC 1.3.1.9
   8-methyl-trans-dec-2-enoyl-ACP + proton + Nicotinamide adenine dinucleotide - reduced -> 8-methyl-decanoyl-ACP + Nicotinamide adenine dinucleotide  (cytosol)
   Genes: GG5_RS0107210

39. 8-methyl-decanoyl-ACPmalonyl-[acyl-carrier-protein] C-acyltransferase (decarboxylating), EC 2.3.1.41
   8-methyl-decanoyl-ACP + proton + Malonyl-[acyl-carrier protein] -> 10-methyl-3-oxo-dodecanoyl-ACP + acyl carrier protein + Carbon dioxide  (cytosol)
   Genes: GG5_RS0100085 and GG5_RS0100090

40. 10-methyl-3-oxo-dodecanoyl-ACPNADP+ oxidoreductase, EC 1.1.1.100
   10-methyl-3-oxo-dodecanoyl-ACP + proton + Nicotinamide adenine dinucleotide phosphate - reduced <-> 10-methyl-3-hydroxy-dodecanoyl-ACP + Nicotinamide adenine dinucleotide phosphate  (cytosol)
   Genes: GG5_RS0101150

41. 10-methyl-3-hydroxy-dodecanoyl-ACP hydro-lyase, EC 4.2.1.59
   10-methyl-3-hydroxy-dodecanoyl-ACP -> 10-methyl-trans-dodec-2-enoyl-ACP + Water  (cytosol)

42. 10-methyl-trans-dodec-2-enoyl-ACPNAD+ oxidoreductase (A-specific), EC 1.3.1.9
   10-methyl-trans-dodec-2-enoyl-ACP + proton + Nicotinamide adenine dinucleotide - reduced -> 10-methyl-dodecanoyl-ACP + Nicotinamide adenine dinucleotide  (cytosol)
   Genes: GG5_RS0107210

43. 10-methyl-dodecanoyl-ACPmalonyl-[acyl-carrier-protein] C-acyltransferase (decarboxylating), EC 2.3.1.41
   10-methyl-dodecanoyl-ACP + proton + Malonyl-[acyl-carrier protein] -> 12-methyl-3-oxo-tetra-decanoyl-ACP + acyl carrier protein + Carbon dioxide  (cytosol)
   Genes: GG5_RS0100085 and GG5_RS0100090

44. 12-methyl-3-oxo-tetra-decanoyl-ACPNADP+ oxidoreductase, EC 1.1.1.100
   12-methyl-3-oxo-tetra-decanoyl-ACP + proton + Nicotinamide adenine dinucleotide phosphate - reduced <-> 12-methyl-3-hydroxy-tetra-decanoyl-ACP + Nicotinamide adenine dinucleotide phosphate  (cytosol)
   Genes: GG5_RS0101150

45. 12-methyl-3-hydroxy-tetra-decanoyl-ACP hydro-lyase, EC 4.2.1.59
   12-methyl-3-hydroxy-tetra-decanoyl-ACP -> 12-methyl-trans-tetra-dec-2-enoyl-ACP + Water  (cytosol)

46. 12-methyl-trans-tetra-dec-2-enoyl-ACPNAD+ oxidoreductase (A-specific), EC 1.3.1.9
   12-methyl-trans-tetra-dec-2-enoyl-ACP + proton + Nicotinamide adenine dinucleotide - reduced -> 12-methyl-tetra-decanoyl-ACP + Nicotinamide adenine dinucleotide  (cytosol)
   Genes: GG5_RS0107210

47. 12-methyl-tetra-decanoyl-ACPmalonyl-[acyl-carrier-protein] C-acyltransferase (decarboxylating), EC 2.3.1.41
   12-methyl-tetra-decanoyl-ACP + proton + Malonyl-[acyl-carrier protein] -> 14-methyl-3-oxo-hexa-decanoyl-ACP + acyl carrier protein + Carbon dioxide  (cytosol)
   Genes: GG5_RS0100090 and GG5_RS0100085

48. 14-methyl-3-oxo-hexa-decanoyl-ACPNADP+ oxidoreductase, EC 1.1.1.100
   14-methyl-3-oxo-hexa-decanoyl-ACP + proton + Nicotinamide adenine dinucleotide phosphate - reduced <-> 14-methyl-3-hydroxy-hexa-decanoyl-ACP + Nicotinamide adenine dinucleotide phosphate  (cytosol)
   Genes: GG5_RS0101150

49. 14-methyl-3-hydroxy-hexa-decanoyl-ACP hydro-lyase, EC 4.2.1.59
   14-methyl-3-hydroxy-hexa-decanoyl-ACP -> 14-methyl-trans-hexa-dec-2-enoyl-ACP + Water  (cytosol)

50. 14-methyl-trans-hexa-dec-2-enoyl-ACPNAD+ oxidoreductase (A-specific), EC 1.3.1.9
   14-methyl-trans-hexa-dec-2-enoyl-ACP + proton + Nicotinamide adenine dinucleotide - reduced -> 14-methyl-hexa-decanoyl-ACP + Nicotinamide adenine dinucleotide  (cytosol)
   Genes: GG5_RS0107210

51. acyl-CoA dehydrogenase (octanoyl-CoA), reversed, EC 1.3.8.7, 1.3.8.8
   proton + Nicotinamide adenine dinucleotide - reduced + trans-Oct-2-enoyl-CoA -> Nicotinamide adenine dinucleotide + Octanoyl-CoA (n-C8:0CoA)  (cytosol)
   Genes: GG5_RS0103210

52. acyl-CoA dehydrogenase (decanoyl-CoA), reversed, EC 1.3.8.7, 1.3.8.8
   trans-Dec-2-enoyl-CoA + proton + Nicotinamide adenine dinucleotide - reduced -> Decanoyl-CoA (n-C10:0CoA) + Nicotinamide adenine dinucleotide  (cytosol)
   Genes: GG5_RS0103210

53. acyl-CoA dehydrogenase (dodecanoyl-CoA), reversed, EC 1.3.8.7, 1.3.8.8
   trans-Dodec-2-enoyl-CoA + proton + Nicotinamide adenine dinucleotide - reduced -> Dodecanoyl-CoA (n-C12:0CoA) + Nicotinamide adenine dinucleotide  (cytosol)
   Genes: GG5_RS0103210

54. acyl-CoA dehydrogenase (tetradecanoyl-CoA), reversed, EC 1.3.8.7, 1.3.8.8
   proton + Nicotinamide adenine dinucleotide - reduced + trans-Tetradec-2-enoyl-CoA -> Nicotinamide adenine dinucleotide + Tetradecanoyl-CoA (n-C14:0CoA)  (cytosol)
   Genes: GG5_RS0103210

55. acyl-CoA dehydrogenase (hexadecanoyl-CoA), irreversible, EC 1.3.8.7, 1.3.8.8
   proton + trans-Hexadec-2-enoyl-CoA + Nicotinamide adenine dinucleotide - reduced -> Nicotinamide adenine dinucleotide + Palmitoyl-CoA (n-C16:0CoA)  (cytosol)
   Genes: GG5_RS0103210

56. 10-methyl-trans-undec-2-enoyl-ACPNAD+ oxidoreductase (A-specific), EC 1.3.1.9
   10-methyl-trans-undec-2-enoyl-ACP + proton + Nicotinamide adenine dinucleotide - reduced -> 10-methyl-undecanoyl-ACP + Nicotinamide adenine dinucleotide  (cytosol)
   Genes: GG5_RS0107210

57. 10-methyl-undecanoyl-ACPmalonyl-[acyl-carrier-protein] C-acyltransferase (decarboxylating), EC 2.3.1.41
   10-methyl-undecanoyl-ACP + proton + Malonyl-[acyl-carrier protein] -> 12-methyl-3-oxo-tridecanoyl-ACP + acyl carrier protein + Carbon dioxide  (cytosol)
   Genes: GG5_RS0100090 and GG5_RS0100085

58. 12-methyl-3-oxo-tridecanoyl-ACPNADP+ oxidoreductase, EC 1.1.1.100
   12-methyl-3-oxo-tridecanoyl-ACP + proton + Nicotinamide adenine dinucleotide phosphate - reduced <-> 12-methyl-3-hydroxy-tridecanoyl-ACP + Nicotinamide adenine dinucleotide phosphate  (cytosol)
   Genes: GG5_RS0101150

59. 12-methyl-trans-tridec-2-enoyl-ACPNAD+ oxidoreductase (A-specific), EC 1.3.1.9
   12-methyl-trans-tridec-2-enoyl-ACP + proton + Nicotinamide adenine dinucleotide - reduced -> 12-methyl-tridecanoyl-ACP + Nicotinamide adenine dinucleotide  (cytosol)
   Genes: GG5_RS0107210

60. 12-methyl-tridecanoyl-ACPmalonyl-[acyl-carrier-protein] C-acyltransferase (decarboxylating), EC 2.3.1.41
   12-methyl-tridecanoyl-ACP + proton + Malonyl-[acyl-carrier protein] -> 14-methyl-3-oxo-pentadecanoyl-ACP + acyl carrier protein + Carbon dioxide  (cytosol)
   Genes: GG5_RS0100090 and GG5_RS0100085

61. 14-methyl-3-oxo-pentadecanoyl-ACPNADP+ oxidoreductase, EC 1.1.1.100
   14-methyl-3-oxo-pentadecanoyl-ACP + proton + Nicotinamide adenine dinucleotide phosphate - reduced <-> 14-methyl-3-hydroxy-pentadecanoyl-ACP + Nicotinamide adenine dinucleotide phosphate  (cytosol)
   Genes: GG5_RS0101150

62. 14-methyl-trans-pentadec-2-enoyl-ACPNAD+ oxidoreductase (A-specific), EC 1.3.1.9
   14-methyl-trans-pentadec-2-enoyl-ACP + proton + Nicotinamide adenine dinucleotide - reduced -> 14-methyl-pentadecanoyl-ACP + Nicotinamide adenine dinucleotide  (cytosol)
   Genes: GG5_RS0107210

63. 4-methyl-trans-pent-2-enoyl-ACPNAD+ oxidoreductase (A-specific), EC 1.3.1.9
   4-methyl-trans-pent-2-enoyl-ACP + proton + Nicotinamide adenine dinucleotide - reduced -> 4-methyl-pentanoyl-ACP + Nicotinamide adenine dinucleotide  (cytosol)
   Genes: GG5_RS0107210

64. 4-methyl-pentanoyl-ACPmalonyl-[acyl-carrier-protein] C-acyltransferase (decarboxylating), EC 2.3.1.41
   4-methyl-pentanoyl-ACP + proton + Malonyl-[acyl-carrier protein] -> 6-methyl-3-oxo-heptanoyl-ACP + acyl carrier protein + Carbon dioxide  (cytosol)
   Genes: GG5_RS0100085 and GG5_RS0100090

65. 6-methyl-3-oxo-heptanoyl-ACPNADP+ oxidoreductase, EC 1.1.1.100
   6-methyl-3-oxo-heptanoyl-ACP + proton + Nicotinamide adenine dinucleotide phosphate - reduced <-> 6-methyl-3-hydroxy-heptanoyl-ACP + Nicotinamide adenine dinucleotide phosphate  (cytosol)
   Genes: GG5_RS0101150

66. 6-methyl-trans-hept-2-enoyl-ACPNAD+ oxidoreductase (A-specific), EC 1.3.1.9
   6-methyl-trans-hept-2-enoyl-ACP + proton + Nicotinamide adenine dinucleotide - reduced -> 6-methyl-heptanoyl-ACP + Nicotinamide adenine dinucleotide  (cytosol)
   Genes: GG5_RS0107210

67. 6-methyl-heptanoyl-ACPmalonyl-[acyl-carrier-protein] C-acyltransferase (decarboxylating), EC 2.3.1.41
   6-methyl-heptanoyl-ACP + proton + Malonyl-[acyl-carrier protein] -> 8-methyl-3-oxo-nonanoyl-ACP + acyl carrier protein + Carbon dioxide  (cytosol)
   Genes: GG5_RS0100090 and GG5_RS0100085

68. 8-methyl-3-oxo-nonanoyl-ACPNADP+ oxidoreductase, EC 1.1.1.100
   8-methyl-3-oxo-nonanoyl-ACP + proton + Nicotinamide adenine dinucleotide phosphate - reduced <-> 8-methyl-3-hydroxy-nonanoyl-ACP + Nicotinamide adenine dinucleotide phosphate  (cytosol)
   Genes: GG5_RS0101150

69. 8-methyl-trans-non-2-enoyl-ACPNAD+ oxidoreductase (A-specific), EC 1.3.1.9
   8-methyl-trans-non-2-enoyl-ACP + proton + Nicotinamide adenine dinucleotide - reduced -> 8-methyl-nonanoyl-ACP + Nicotinamide adenine dinucleotide  (cytosol)
   Genes: GG5_RS0107210

70. 8-methyl-nonanoyl-ACPmalonyl-[acyl-carrier-protein] C-acyltransferase (decarboxylating), EC 2.3.1.41
   8-methyl-nonanoyl-ACP + proton + Malonyl-[acyl-carrier protein] -> 10-methyl-3-oxo-undecanoyl-ACP + acyl carrier protein + Carbon dioxide  (cytosol)
   Genes: GG5_RS0100085 and GG5_RS0100090

71. 10-methyl-3-oxo-undecanoyl-ACPNADP+ oxidoreductase, EC 1.1.1.100
   10-methyl-3-oxo-undecanoyl-ACP + proton + Nicotinamide adenine dinucleotide phosphate - reduced <-> 10-methyl-3-hydroxy-undecanoyl-ACP + Nicotinamide adenine dinucleotide phosphate  (cytosol)
   Genes: GG5_RS0101150

72. 2-Methylprop-2-enoyl-CoA (2-Methylbut-2-enoyl-CoA), EC 4.2.1.17
   2-methylcrotonoyl-CoA(4-) + Water <-> (2S,3S)-3-hydroxy-2-methylbutanoyl-CoA(4-)  (cytosol)
   Genes: GG5_RS0103480

73. 3-hydroxyacyl-CoA dehydrogenase (2-Methylacetoacetyl-CoA), EC 1.1.1.35
   (2S,3S)-3-hydroxy-2-methylbutanoyl-CoA(4-) + Nicotinamide adenine dinucleotide <-> 2-methylacetoacetyl-CoA(4-) + proton + Nicotinamide adenine dinucleotide - reduced  (cytosol)
   Genes: GG5_RS0103480 and (GG5_RS0105940 or GG5_RS0103480)

74. Fatty-Acid- Coenzyme A Ligase (Tetradecanoate), EC 6.2.1.3
   ATP + Coenzyme A + tetradecanoate (n-C14:0) -> AMP + Diphosphate + Tetradecanoyl-CoA (n-C14:0CoA)  (cytosol)
   Genes: GG5_RS0103490 or GG5_RS0103985 or GG5_RS0103230

75. C160 Fatty Acid Activation, EC 6.2.1.3
   ATP + Coenzyme A + Hexadecanoate (n-C16:0) -> AMP + Palmitoyl-CoA (n-C16:0CoA) + Diphosphate  (cytosol)
   Genes: GG5_RS0103985 or GG5_RS0103230 or GG5_RS0103490

76. Fatty-Acid- Coenzyme A Ligase (Hexadecenoate)
   ATP + Coenzyme A + Hexadecenoate (n-C16:1) <-> AMP + Hexadecenoyl-CoA (n-C16:1CoA) + Diphosphate  (cytosol)
   Genes: GG5_RS0103490 or GG5_RS0103230 or GG5_RS0103985

77. C180 Fatty Acid Activation, EC 6.2.1.3
   ATP + Coenzyme A + octadecanoate (n-C18:0) -> AMP + Diphosphate + Stearoyl-CoA (n-C18:0CoA)  (cytosol)
   Genes: GG5_RS0103490 or GG5_RS0103985 or GG5_RS0103230

78. C181 Fatty Acid Activation, EC 6.2.1.3
   ATP + Coenzyme A + octadecenoate (n-C18:1) -> AMP + Octadecenoyl-CoA (n-C18:1CoA) + Diphosphate  (cytosol)
   Genes: GG5_RS0103985 or GG5_RS0103230 or GG5_RS0103490

79. fatty-acid--CoA ligase (ANTEISO15), EC 6.2.1.3
   ATP + Coenzyme A + Fatty acid (Anteiso-C15:0) <-> fa4coa,Anteiso-C15:0 CoA Anteisopentadecanoyl-CoA + AMP + Diphosphate  (cytosol)
   Genes: GG5_RS0103230 or GG5_RS0103985 or GG5_RS0103490

80. fatty-acid--CoA ligase (ANTEISO17), EC 6.2.1.3
   ATP + Coenzyme A + Fatty acid (Anteiso-C17:0) <-> fa12coa,Anteiso-C17:0 CoA Anteisoheptadecanoyl-CoA + AMP + Diphosphate  (cytosol)
   Genes: GG5_RS0103230 or GG5_RS0103985 or GG5_RS0103490

81. fatty-acid--CoA ligase (ISO14), EC 6.2.1.3
   ATP + Coenzyme A + Fatty acid (Iso-C14:0) <-> AMP + fa1coa,Iso-C14:0 CoA Isotetradecanoyl-CoA + Diphosphate  (cytosol)
   Genes: GG5_RS0103490 or GG5_RS0103230 or GG5_RS0103985

82. fatty-acid--CoA ligase (ISO15), EC 6.2.1.3
   ATP + Coenzyme A + Fatty acid (Iso-C15:0) <-> AMP + fa3coa,Iso-C15:0 CoA Isopentadecanoyl-CoA + Diphosphate  (cytosol)
   Genes: GG5_RS0103490 or GG5_RS0103985 or GG5_RS0103230

83. fatty-acid--CoA ligase (ISO16), EC 6.2.1.3
   ATP + Coenzyme A + Fatty acid (iso-C16:0) <-> AMP + fa6coa,Iso-C16:0 CoA Isohexadecanoyl-CoA + Diphosphate  (cytosol)
   Genes: GG5_RS0103985 or GG5_RS0103230 or GG5_RS0103490

84. fatty-acid--CoA ligase (ISO17), EC 6.2.1.3
   ATP + Coenzyme A + Fatty acid (Iso-C17:0) <-> AMP + fa11coa, Iso-C17:0 CoA Isoheptadecanoyl-CoA + Diphosphate  (cytosol)
   Genes: GG5_RS0103230 or GG5_RS0103985 or GG5_RS0103490

85. 3-hydroxyacyl-CoA dehydrogenase (acetoacetyl-CoA), EC 1.1.1.35
   Acetoacetyl-CoA + proton + Nicotinamide adenine dinucleotide - reduced <-> (S)-3-hydroxybutanoyl-CoA(4-) + Nicotinamide adenine dinucleotide  (cytosol)
   Genes: GG5_RS0103480 and (GG5_RS0105940 or GG5_RS0103480)

86. 3-hydroxyacyl-CoA dehydrogenase (3-oxohexanoyl-CoA), EC 1.1.1.35
   3-Oxohexanoyl-CoA + proton + Nicotinamide adenine dinucleotide - reduced <-> (S)-3-Hydroxyhexanoyl-CoA + Nicotinamide adenine dinucleotide  (cytosol)
   Genes: GG5_RS0103480 and (GG5_RS0103480 or GG5_RS0105940)

87. 3-hydroxyacyl-CoA dehydrogenase (3-oxooctanoyl-CoA), EC 1.1.1.35
   3-Oxooctanoyl-CoA + proton + Nicotinamide adenine dinucleotide - reduced <-> (S)-3-Hydroxyoctanoyl-CoA + Nicotinamide adenine dinucleotide  (cytosol)
   Genes: GG5_RS0103480 and (GG5_RS0105940 or GG5_RS0103480)

88. 3-hydroxyacyl-CoA dehydrogenase (3-oxodecanoyl-CoA), EC 1.1.1.35
   3-Oxodecanoyl-CoA + proton + Nicotinamide adenine dinucleotide - reduced <-> (S)-3-Hydroxydecanoyl-CoA + Nicotinamide adenine dinucleotide  (cytosol)
   Genes: (GG5_RS0105940 or GG5_RS0103480) and GG5_RS0103480

89. 3-hydroxyacyl-CoA dehydrogenase (3-oxododecanoyl-CoA), EC 1.1.1.35
   3-Oxododecanoyl-CoA + proton + Nicotinamide adenine dinucleotide - reduced <-> (S)-3-Hydroxydodecanoyl-CoA + Nicotinamide adenine dinucleotide  (cytosol)
   Genes: GG5_RS0103480 and (GG5_RS0103480 or GG5_RS0105940)

90. 3-hydroxyacyl-CoA dehydrogenase (3-oxotetradecanoyl-CoA), EC 1.1.1.35
   3-Oxotetradecanoyl-CoA + proton + Nicotinamide adenine dinucleotide - reduced <-> (S)-3-Hydroxytetradecanoyl-CoA + Nicotinamide adenine dinucleotide  (cytosol)
   Genes: GG5_RS0103480 and (GG5_RS0103480 or GG5_RS0105940)

91. 3-hydroxyacyl-CoA dehydrogenase (3-oxohexadecanoyl-CoA), EC 1.1.1.35
   3-oxopalmitoyl-CoA(4-) + proton + Nicotinamide adenine dinucleotide - reduced <-> (S)-3-Hydroxyhexadecanoyl-CoA + Nicotinamide adenine dinucleotide  (cytosol)
   Genes: GG5_RS0103480 and (GG5_RS0105940 or GG5_RS0103480)

92. 3-hydroxyadipyl-CoA dehydrogenase (NADH), EC 1.1.1.35
   (3S)-3-Hydroxyadipyl-CoA + Nicotinamide adenine dinucleotide -> proton + Nicotinamide adenine dinucleotide - reduced + 3-Oxoadipyl-CoA  (cytosol)
   Genes: GG5_RS0103480 and (GG5_RS0105940 or GG5_RS0103480)

93. beta-ketoacyl-ACP synthase, EC 2.3.1.41
   Acetyl-ACP + proton + Malonyl-[acyl-carrier protein] -> acyl carrier protein + Acetoacetyl-ACP + Carbon dioxide  (cytosol)
   Genes: GG5_RS0100085 and GG5_RS0100090

94. 3-oxoacyl-[acyl-carrier-protein] reductase (n-C4:0), EC 1.1.1.100
   Acetoacetyl-ACP + proton + Nicotinamide adenine dinucleotide phosphate - reduced <-> (3R)-3-Hydroxyacyl-[acyl-carrier protein] + Nicotinamide adenine dinucleotide phosphate  (cytosol)
   Genes: GG5_RS0101150

95. 3-hydroxyacyl-[acyl-carrier-protein] dehydratase (n-C4:0), EC 4.2.1.59
   (3R)-3-Hydroxyacyl-[acyl-carrier protein] -> But-2-enoyl-[acyl-carrier protein] + Water  (cytosol)

96. enoyl-[acyl-carrier-protein] reductase (NADH) (n-C4:0), EC 1.3.1.9
   But-2-enoyl-[acyl-carrier protein] + proton + Nicotinamide adenine dinucleotide - reduced -> Butyryl-ACP (n-C4:0ACP) + Nicotinamide adenine dinucleotide  (cytosol)
   Genes: GG5_RS0107210

97. 3-oxoacyl-[acyl-carrier-protein] synthase (n-C6:0), EC 2.3.1.41
   Butyryl-ACP (n-C4:0ACP) + proton + Malonyl-[acyl-carrier protein] -> 3-Oxohexanoyl-[acyl-carrier protein] + acyl carrier protein + Carbon dioxide  (cytosol)
   Genes: GG5_RS0100090 and GG5_RS0100085

98. 3-oxoacyl-[acyl-carrier-protein] reductase (n-C6:0), EC 1.1.1.100
   3-Oxohexanoyl-[acyl-carrier protein] + proton + Nicotinamide adenine dinucleotide phosphate - reduced <-> (R)-3-Hydroxyhexanoyl-[acyl-carrier protein] + Nicotinamide adenine dinucleotide phosphate  (cytosol)
   Genes: GG5_RS0101150

99. 3-hydroxyacyl-[acyl-carrier-protein] dehydratase (n-C6:0), EC 4.2.1.59
   (R)-3-Hydroxyhexanoyl-[acyl-carrier protein] -> Water + trans-Hex-2-enoyl-[acyl-carrier protein]  (cytosol)

100. enoyl-[acyl-carrier-protein] reductase (NADH) (n-C6:0), EC 1.3.1.9
   proton + Nicotinamide adenine dinucleotide - reduced + trans-Hex-2-enoyl-[acyl-carrier protein] -> Hexanoyl-ACP (n-C6:0ACP) + Nicotinamide adenine dinucleotide  (cytosol)
   Genes: GG5_RS0107210

101. 3-oxoacyl-[acyl-carrier-protein] synthase (n-C8:0), EC 2.3.1.41
   proton + Hexanoyl-ACP (n-C6:0ACP) + Malonyl-[acyl-carrier protein] -> 3-Oxooctanoyl-[acyl-carrier protein] + acyl carrier protein + Carbon dioxide  (cytosol)
   Genes: GG5_RS0100085 and GG5_RS0100090

102. 3-oxoacyl-[acyl-carrier-protein] reductase (n-C8:0), EC 1.1.1.100
   3-Oxooctanoyl-[acyl-carrier protein] + proton + Nicotinamide adenine dinucleotide phosphate - reduced <-> (R)-3-Hydroxyoctanoyl-[acyl-carrier protein] + Nicotinamide adenine dinucleotide phosphate  (cytosol)
   Genes: GG5_RS0101150

103. 3-hydroxyacyl-[acyl-carrier-protein] dehydratase (n-C8:0), EC 4.2.1.59
   (R)-3-Hydroxyoctanoyl-[acyl-carrier protein] -> Water + trans-Oct-2-enoyl-[acyl-carrier protein]  (cytosol)

104. enoyl-[acyl-carrier-protein] reductase (NADH) (n-C8:0), EC 1.3.1.9
   proton + Nicotinamide adenine dinucleotide - reduced + trans-Oct-2-enoyl-[acyl-carrier protein] -> Nicotinamide adenine dinucleotide + Octanoyl-ACP (n-C8:0ACP)  (cytosol)
   Genes: GG5_RS0107210

105. 3-oxoacyl-[acyl-carrier-protein] synthase (n-C10:0), EC 2.3.1.41
   proton + Malonyl-[acyl-carrier protein] + Octanoyl-ACP (n-C8:0ACP) -> 3-Oxodecanoyl-[acyl-carrier protein] + acyl carrier protein + Carbon dioxide  (cytosol)
   Genes: GG5_RS0100085 and GG5_RS0100090

106. 3-oxoacyl-[acyl-carrier-protein] reductase (n-C10:0), EC 1.1.1.100
   3-Oxodecanoyl-[acyl-carrier protein] + proton + Nicotinamide adenine dinucleotide phosphate - reduced <-> (R)-3-Hydroxydecanoyl-[acyl-carrier protein] + Nicotinamide adenine dinucleotide phosphate  (cytosol)
   Genes: GG5_RS0101150

107. 3-hydroxyacyl-[acyl-carrier-protein] dehydratase (n-C10:0), EC 4.2.1.59
   (R)-3-Hydroxydecanoyl-[acyl-carrier protein] -> Water + trans-Dec-2-enoyl-[acyl-carrier protein]  (cytosol)

108. enoyl-[acyl-carrier-protein] reductase (NADH) (n-C10:0), EC 1.3.1.9
   proton + Nicotinamide adenine dinucleotide - reduced + trans-Dec-2-enoyl-[acyl-carrier protein] -> Decanoyl-ACP (n-C10:0ACP) + Nicotinamide adenine dinucleotide  (cytosol)
   Genes: GG5_RS0107210

109. 3-oxoacyl-[acyl-carrier-protein] synthase (n-C12:0), EC 2.3.1.41
   Decanoyl-ACP (n-C10:0ACP) + proton + Malonyl-[acyl-carrier protein] -> 3-Oxododecanoyl-[acyl-carrier protein] + acyl carrier protein + Carbon dioxide  (cytosol)
   Genes: GG5_RS0100085 and GG5_RS0100090

110. 3-oxoacyl-[acyl-carrier-protein] reductase (n-C12:0), EC 1.1.1.100
   3-Oxododecanoyl-[acyl-carrier protein] + proton + Nicotinamide adenine dinucleotide phosphate - reduced <-> (R)-3-Hydroxydodecanoyl-[acyl-carrier protein] + Nicotinamide adenine dinucleotide phosphate  (cytosol)
   Genes: GG5_RS0101150

111. 3-hydroxyacyl-[acyl-carrier-protein] dehydratase (n-C12:0), EC 4.2.1.59
   (R)-3-Hydroxydodecanoyl-[acyl-carrier protein] -> Water + trans-Dodec-2-enoyl-[acyl-carrier protein]  (cytosol)

112. enoyl-[acyl-carrier-protein] reductase (NADH) (n-C12:0), EC 1.3.1.9
   proton + Nicotinamide adenine dinucleotide - reduced + trans-Dodec-2-enoyl-[acyl-carrier protein] -> Dodecanoyl-ACP (n-C12:0ACP) + Nicotinamide adenine dinucleotide  (cytosol)
   Genes: GG5_RS0107210

113. 3-oxoacyl-[acyl-carrier-protein] synthase (n-C14:0), EC 2.3.1.41
   Dodecanoyl-ACP (n-C12:0ACP) + proton + Malonyl-[acyl-carrier protein] -> 3-Oxotetradecanoyl-[acyl-carrier protein] + acyl carrier protein + Carbon dioxide  (cytosol)
   Genes: GG5_RS0100090 and GG5_RS0100085

114. 3-oxoacyl-[acyl-carrier-protein] reductase (n-C14:0), EC 1.1.1.100
   3-Oxotetradecanoyl-[acyl-carrier protein] + proton + Nicotinamide adenine dinucleotide phosphate - reduced <-> (R)-3-Hydroxytetradecanoyl-[acyl-carrier protein] + Nicotinamide adenine dinucleotide phosphate  (cytosol)
   Genes: GG5_RS0101150

115. 3-hydroxyacyl-[acyl-carrier-protein] dehydratase (n-C14:0), EC 4.2.1.59
   (R)-3-Hydroxytetradecanoyl-[acyl-carrier protein] -> Water + trans-Tetradec-2-enoyl-[acyl-carrier protein]  (cytosol)

116. enoyl-[acyl-carrier-protein] reductase (NADH) (n-C14:0), EC 1.3.1.9
   proton + Nicotinamide adenine dinucleotide - reduced + trans-Tetradec-2-enoyl-[acyl-carrier protein] -> Myristoyl-ACP (n-C14:0ACP) + Nicotinamide adenine dinucleotide  (cytosol)
   Genes: GG5_RS0107210

117. 3-oxoacyl-[acyl-carrier-protein] synthase (n-C16:0), EC 2.3.1.41
   proton + Malonyl-[acyl-carrier protein] + Myristoyl-ACP (n-C14:0ACP) -> 3-Oxohexadecanoyl-[acyl-carrier protein] + acyl carrier protein + Carbon dioxide  (cytosol)
   Genes: GG5_RS0100085 and GG5_RS0100090

118. 3-oxoacyl-[acyl-carrier-protein] reductase (n-C16:0), EC 1.1.1.100
   3-Oxohexadecanoyl-[acyl-carrier protein] + proton + Nicotinamide adenine dinucleotide phosphate - reduced <-> R-3-hydroxypalmitoyl-[acyl-carrier protein] + Nicotinamide adenine dinucleotide phosphate  (cytosol)
   Genes: GG5_RS0101150

119. 3-hydroxyacyl-[acyl-carrier-protein] dehydratase (n-C16:0), EC 4.2.1.59
   R-3-hydroxypalmitoyl-[acyl-carrier protein] -> Water + trans-Hexadec-2-enoyl-[acyl-carrier protein]  (cytosol)

120. enoyl-[acyl-carrier-protein] reductase (NADH) (n-C16:0), EC 1.3.1.9
   proton + Nicotinamide adenine dinucleotide - reduced + trans-Hexadec-2-enoyl-[acyl-carrier protein] -> Nicotinamide adenine dinucleotide + Palmitoyl-ACP (n-C16:0ACP)  (cytosol)
   Genes: GG5_RS0107210

121. 3-oxoacyl-[acyl-carrier-protein] synthase (n-C18:0), EC 2.3.1.41
   proton + Malonyl-[acyl-carrier protein] + Palmitoyl-ACP (n-C16:0ACP) -> 3-Oxooctadecanoyl-[acyl-carrier protein] + acyl carrier protein + Carbon dioxide  (cytosol)
   Genes: GG5_RS0100090 and GG5_RS0100085

122. 3-oxoacyl-[acyl-carrier-protein] reductase (n-C18:0), EC 1.1.1.100
   3-Oxooctadecanoyl-[acyl-carrier protein] + proton + Nicotinamide adenine dinucleotide phosphate - reduced <-> (R)-3-Hydroxyoctadecanoyl-[acyl-carrier protein] + Nicotinamide adenine dinucleotide phosphate  (cytosol)
   Genes: GG5_RS0101150

123. 3-hydroxyacyl-[acyl-carrier-protein] dehydratase (n-C18:0), EC 4.2.1.59
   (R)-3-Hydroxyoctadecanoyl-[acyl-carrier protein] -> Water + trans-octadec-2-enoyl-[acyl-carrier protein]  (cytosol)

124. enoyl-[acyl-carrier-protein] reductase (NADH) (n-C18:0), EC 1.3.1.9
   proton + Nicotinamide adenine dinucleotide - reduced + trans-octadec-2-enoyl-[acyl-carrier protein] -> Nicotinamide adenine dinucleotide + Octadecanoyl-ACP (n-C18:0ACP)  (cytosol)
   Genes: GG5_RS0107210

Genes: GG5_RS0101150, GG5_RS0100085, GG5_RS0100090, GG5_RS0103210, GG5_RS0107210, GG5_RS0103480, GG5_RS0103490, GG5_RS0103985, GG5_RS0103230, GG5_RS0105940